Organism: Saccharomyces cerevisiae S288C
Source: YMDB

Proteins
Probable 1-acyl-sn-glycerol-3-phosphate acyltransferase (SLC1, YDL052C, P33333); Glycerol-3-phosphate O-acyltransferase 1 (GPT1, YBL011W, P32784); Glycerol-3-phosphate O-acyltransferase 2 (GPT2, YKR067W, P36148); Lysophospholipid acyltransferase (ALE1, YOR175C, Q08548); CDP-diacylglycerol--glycerol-3-phosphate 3-phosphatidyltransferase (PGS1, YCL004W, P25578); Phosphatidate cytidylyltransferase (CDS1, YBR029C, P38221); Cardiolipin synthase (CRD1, YDL142C, Q07560); Lipase 5 (TGL5, YOR081C, Q12043); Lipase 4 (TGL4, YKR089C, P36165); Phosphatidylglycerophosphatase GEP4, mitochondrial (GEP4, YHR100C, P38812); Taz1p (N1NWI7); Cld1p (N1P9W4); Mitochondrial distribution and morphology protein 35 (MDM35, YKL053C-A, O60200); Mitochondrial distribution and morphology protein 10 (MDM10, YAL010C, P18409); Maintenance of mitochondrial morphology protein 1 (MMM1, YLL006W, P41800); Mitochondrial distribution and morphology protein 34 (MDM34, YGL219C, P53083); Phosphatidate cytidylyltransferase, mitochondrial (TAM41, YGR046W, P53230); Protein UPS1, mitochondrial (UPS1, YLR193C, Q05776); Lysophosphatidic acid:oleoyl-CoA acyltransferase 1 (LOA1, YPR139C, Q06508); Mitochondrial distribution and morphology protein 12 (MDM12, YOL009C, Q92328)

Metabolites
Coenzyme A; Glycerol 3-phosphate; Pyrophosphate; LPA(16:0/0:0); Cytidine triphosphate; Palmityl-CoA; Dihydroxyacetone phosphate; Cytidine monophosphate; NADPH; NADP; hexadec-2-enoyl-CoA; palmitoyl-CoA; hydron; water; phosphate; PA(16:0/16:1(9Z)); CL(16:1(11Z)/18:0/18:0/20:1(13Z)); 1-MLCL(0:0/16:0/16:0/16:0); 2-MLCL(16:0/16:0/16:0/0:0); CDP-DG(16:1(11Z)/18:0); CDP-DG(18:0/20:1(13Z)); PA(16:1(11Z)/18:0); PGP(16:1(11Z)/18:0); PG(16:1(11Z)/18:0); Glycerone phosphate

Reactions of these enzymes among the pathway's metabolites
1. PA(16:1(11Z)/18:0) + Hydrogen Ion + Cytidine triphosphate => Pyrophosphate + CDP-DG(16:1(11Z)/18:0); enzyme: Phosphatidate cytidylyltransferase (CDS1), Phosphatidate cytidylyltransferase, mitochondrial (TAM41)
2. CDP-DG(16:1(11Z)/18:0) + Glycerol 3-phosphate => PGP(16:1(11Z)/18:0) + Hydrogen Ion + Cytidine monophosphate; enzyme: CDP-diacylglycerol--glycerol-3-phosphate 3-phosphatidyltransferase (PGS1)
3. PGP(16:1(11Z)/18:0) + Water => Phosphate + PG(16:1(11Z)/18:0); enzyme: Phosphatidylglycerophosphatase GEP4, mitochondrial (GEP4)
4. PG(16:1(11Z)/18:0) + CDP-DG(18:0/20:1(13Z)) => Cytidine monophosphate + Hydrogen Ion + CL(16:1(11Z)/18:0/18:0/20:1(13Z)); enzyme: Cardiolipin synthase (CRD1)
5. CL(16:1(11Z)/18:0/18:0/20:1(13Z)) => 1-MLCL(0:0/16:0/16:0/16:0); enzyme: Cld1p (N1P9W4)
6. 2-MLCL(16:0/16:0/16:0/0:0) => CL(16:1(11Z)/18:0/18:0/20:1(13Z)); enzyme: Taz1p (N1NWI7)

Pathway: Cardiolipin Biosynthesis CL(16:1(11Z)/18:0/18:0/20:1(13Z)) (PW012737)